A KEGG organism pathway
Organism: Neisseria mucosa ATCC 19696 (Prokaryotes > Bacteria > Betaproteobacteria > Neisseria)
Derived from the reference map by orthology, which does not show that the pathway is active here.

[Reaction sequence 1]
Step 1: beta-D-Glucose 6-phosphate <=> D-Glucono-1,5-lactone 6-phosphate. beta-D-Glucose 6-phosphate + NADP+ <=> D-Glucono-1,5-lactone 6-phosphate + NADPH + H+ (R02736, EC 1.1.1.363, 1.1.1.49). Catalysed by glucose-6-phosphate 1-dehydrogenase: zwf (NM96_08250). Alternatively: beta-D-Glucose 6-phosphate + NAD+ <=> D-Glucono-1,5-lactone 6-phosphate + NADH + H+ (R10907, EC 1.1.1.363). Catalysed by glucose-6-phosphate 1-dehydrogenase: zwf.
Step 2: D-Glucono-1,5-lactone 6-phosphate <=> 6-Phospho-D-gluconate. D-Glucono-1,5-lactone 6-phosphate + H2O <=> 6-Phospho-D-gluconate (R02035, EC 3.1.1.31). Catalysed by 6-phosphogluconolactonase: pgl (NM96_08255).
Step 3: 6-Phospho-D-gluconate <=> D-Ribulose 5-phosphate. 6-Phospho-D-gluconate + NADP+ <=> D-Ribulose 5-phosphate + CO2 + NADPH + H+ (R01528, EC 1.1.1.44). Catalysed by 6-phosphogluconate dehydrogenase: NM96_11425. Alternatively: 6-Phospho-D-gluconate + NAD+ <=> D-Ribulose 5-phosphate + CO2 + NADH + H+ (R10221, EC 1.1.1.343). Catalysed by 6-phosphogluconate dehydrogenase: NM96_11425.
Step 4: D-Ribulose 5-phosphate <=> D-Xylulose 5-phosphate (R01529, EC 5.1.3.1). Catalysed by ribulose-phosphate 3-epimerase: NM96_04055.
Step 5: From the product of step 3: D-Ribulose 5-phosphate <=> D-Ribose 5-phosphate. D-Ribose 5-phosphate <=> D-Ribulose 5-phosphate (R01056, EC 5.3.1.6). Catalysed by ribose 5-phosphate isomerase A: NM96_03100; ribose 5-phosphate isomerase B: NM96_10620.
Step 6: D-Ribose 5-phosphate + D-Xylulose 5-phosphate <=> Sedoheptulose 7-phosphate + D-Glyceraldehyde 3-phosphate. Sedoheptulose 7-phosphate + D-Glyceraldehyde 3-phosphate <=> D-Ribose 5-phosphate + D-Xylulose 5-phosphate (R01641, EC 2.2.1.1). Catalysed by transketolase: tkt (NM96_06550).
Step 7: Sedoheptulose 7-phosphate + D-Glyceraldehyde 3-phosphate <=> D-Erythrose 4-phosphate + D-Fructose 6-phosphate (R08575, EC 2.2.1.2). Catalysed by transaldolase: tal (NM96_07125).
Step 8: D-Erythrose 4-phosphate + D-Xylulose 5-phosphate <=> D-Fructose 6-phosphate + D-Glyceraldehyde 3-phosphate. D-Fructose 6-phosphate + D-Glyceraldehyde 3-phosphate <=> D-Erythrose 4-phosphate + D-Xylulose 5-phosphate (R01067, EC 2.2.1.1). Catalysed by transketolase: tkt.
Step 9: D-Fructose 6-phosphate <=> alpha-D-Glucose 6-phosphate. alpha-D-Glucose 6-phosphate <=> D-Fructose 6-phosphate (R13199, EC 5.3.1.9). Catalysed by glucose-6-phosphate isomerase: NM96_08275, NM96_09700.
Step 10: alpha-D-Glucose 6-phosphate <=> beta-D-Glucose 6-phosphate (R02739, EC 5.3.1.9). Catalysed by glucose-6-phosphate isomerase: NM96_08275, NM96_09700.

[Reaction sequence 2]
Step 1: Oxaloacetate + Propanoyl-CoA <=> 2-Methylcitrate. 2-Methylcitrate + CoA <=> Propanoyl-CoA + Oxaloacetate + H2O (R00931, EC 2.3.3.5). Catalysed by 2-methylcitrate synthase: NM96_13335.
Step 2: 2-Methylcitrate <=> 2-Methyl-trans-aconitate. 2-Methylcitrate <=> 2-Methyl-trans-aconitate + H2O (R11263, EC 4.2.1.117). Catalysed by 2-methylcitrate dehydratase (2-methyl-trans-aconitate forming): acnD (NM96_13345).
Step 3: 2-Methyl-trans-aconitate <=> (Z)-But-2-ene-1,2,3-tricarboxylate (R11264, EC 5.3.3.-). Catalysed by 2-methylaconitate isomerase: prpF (NM96_13350).
Step 4: (Z)-But-2-ene-1,2,3-tricarboxylate <=> (2S,3R)-3-Hydroxybutane-1,2,3-tricarboxylate. (2S,3R)-3-Hydroxybutane-1,2,3-tricarboxylate <=> (Z)-But-2-ene-1,2,3-tricarboxylate + H2O (R04425, EC 4.2.1.99). Catalysed by aconitate hydratase 2 / 2-methylisocitrate dehydratase: acnB (NM96_01525).
Step 5: (2S,3R)-3-Hydroxybutane-1,2,3-tricarboxylate <=> Succinate. (2S,3R)-3-Hydroxybutane-1,2,3-tricarboxylate <=> Pyruvate + Succinate (R00409, EC 4.1.3.30). Catalysed by methylisocitrate lyase: NM96_13330.
Step 6: Succinate <=> Fumarate. Quinone + Succinate <=> Hydroquinone + Fumarate (R02164, EC 1.3.5.1). Catalysed by succinate dehydrogenase flavoprotein subunit: sdhA (NM96_06965); succinate dehydrogenase iron-sulfur subunit: sdhB (NM96_06960); succinate dehydrogenase cytochrome b subunit: sdhC (NM96_06975); succinate dehydrogenase membrane anchor subunit: sdhD (NM96_06970).
Step 7: Fumarate <=> (S)-Malate. (S)-Malate <=> Fumarate + H2O (R01082, EC 4.2.1.2). Catalysed by fumarate hydratase, class I: NM96_08105; fumarate hydratase, class II: fumC (NM96_02255).
Step 8: (S)-Malate <=> Oxaloacetate. (S)-Malate + NAD+ <=> Oxaloacetate + NADH + H+ (R00342, EC 1.1.1.37). Catalysed by malate dehydrogenase: NM96_05755. Alternatively: (S)-Malate + Quinone <=> Oxaloacetate + Hydroquinone (R00361, EC 1.1.5.4). Catalysed by malate dehydrogenase (quinone): NM96_12500.

[Reaction sequence 3]
Step 1: beta-D-Glucose 6-phosphate <=> D-Glucono-1,5-lactone 6-phosphate. Reaction R02736 (zwf), as in step 1 of reaction sequence 1.
Step 2: D-Glucono-1,5-lactone 6-phosphate <=> 6-Phospho-D-gluconate. Reaction R02035 (pgl), as in step 2 of reaction sequence 1.
Step 3: 6-Phospho-D-gluconate <=> 2-Dehydro-3-deoxy-6-phospho-D-gluconate. 6-Phospho-D-gluconate <=> 2-Dehydro-3-deoxy-6-phospho-D-gluconate + H2O (R02036, EC 4.2.1.12). Catalysed by phosphogluconate dehydratase: edd (NM96_08245).
Step 4: 2-Dehydro-3-deoxy-6-phospho-D-gluconate <=> D-Glyceraldehyde 3-phosphate + Pyruvate (R05605, EC 4.1.2.14). Catalysed by 2-dehydro-3-deoxyphosphogluconate aldolase / (4S)-4-hydroxy-2-oxoglutarate aldolase: NM96_08240.

[Reaction sequence 4]
Step 1: Acetyl-CoA <=> Acetyl phosphate. Acetyl-CoA + Orthophosphate <=> CoA + Acetyl phosphate (R00230, EC 2.3.1.8). Catalysed by phosphate acetyltransferase: NM96_07735.
Step 2: Acetyl phosphate <=> Acetate. ATP + Acetate <=> ADP + Acetyl phosphate (R00315, EC 2.7.2.1). Catalysed by acetate kinase: NM96_01815, NM96_13360.

[Reaction sequence 5 (genes listed for only part of it)]
Step 1: CO2 + D-Ribulose 1,5-bisphosphate <=> 3-Phospho-D-glycerate. Reaction R00024. No gene is listed for this step.
Step 2: 3-Phospho-D-glycerate <=> 3-Phospho-D-glyceroyl phosphate. ATP + 3-Phospho-D-glycerate <=> ADP + 3-Phospho-D-glyceroyl phosphate (R01512, EC 2.7.2.3). Catalysed by phosphoglycerate kinase: pgk (NM96_11705).
Step 3: 3-Phospho-D-glyceroyl phosphate <=> D-Glyceraldehyde 3-phosphate. D-Glyceraldehyde 3-phosphate + Orthophosphate + NAD+ <=> 3-Phospho-D-glyceroyl phosphate + NADH + H+ (R01061, EC 1.2.1.12). Catalysed by glyceraldehyde 3-phosphate dehydrogenase (phosphorylating): gap (NM96_07660), gap (NM96_11320).
Step 4: D-Glyceraldehyde 3-phosphate <=> Glycerone phosphate (R01015, EC 5.3.1.1). Catalysed by triosephosphate isomerase (TIM): NM96_10130.
Step 5: D-Glyceraldehyde 3-phosphate + Glycerone phosphate <=> D-Fructose 1,6-bisphosphate. D-Fructose 1,6-bisphosphate <=> Glycerone phosphate + D-Glyceraldehyde 3-phosphate (R01068, EC 4.1.2.13). Catalysed by fructose-bisphosphate aldolase, class II: NM96_10590.
Step 6: D-Fructose 1,6-bisphosphate <=> D-Fructose 6-phosphate. D-Fructose 1,6-bisphosphate + H2O <=> D-Fructose 6-phosphate + Orthophosphate (R00762, EC 3.1.3.11). Catalysed by fructose-1,6-bisphosphatase I: NM96_05455.
Step 7: D-Fructose 6-phosphate + D-Glyceraldehyde 3-phosphate <=> D-Erythrose 4-phosphate + D-Xylulose 5-phosphate. Reaction R01067 (tkt), as in step 8 of reaction sequence 1.
Step 8: D-Erythrose 4-phosphate + Glycerone phosphate <=> Sedoheptulose 1,7-bisphosphate. Sedoheptulose 1,7-bisphosphate <=> Glycerone phosphate + D-Erythrose 4-phosphate (R01829, EC 4.1.2.13). Catalysed by fructose-bisphosphate aldolase, class II: NM96_10590.
Step 9: From the product of step 7: D-Erythrose 4-phosphate + D-Fructose 6-phosphate <=> Sedoheptulose 7-phosphate + D-Glyceraldehyde 3-phosphate. Reaction R08575 (tal), as in step 7 of reaction sequence 1.
Step 10: From the product of step 8: Sedoheptulose 1,7-bisphosphate <=> Sedoheptulose 7-phosphate. Reaction R01845. No gene is listed for this step.
Step 11: Sedoheptulose 7-phosphate + D-Glyceraldehyde 3-phosphate <=> D-Ribose 5-phosphate + D-Xylulose 5-phosphate. Reaction R01641 (tkt), as in step 6 of reaction sequence 1.
Step 12: D-Ribose 5-phosphate <=> D-Ribulose 5-phosphate. Reaction R01056 (NM96_03100, NM96_10620), as in step 5 of reaction sequence 1.
Step 13: From the product of step 11: D-Xylulose 5-phosphate <=> D-Ribulose 5-phosphate. Reaction R01529 (NM96_04055), as in step 4 of reaction sequence 1.
Step 14: D-Ribulose 5-phosphate <=> D-Ribulose 1,5-bisphosphate. Reaction R01523. No gene is listed for this step.

[Reaction sequence 6 (genes listed for only part of it)]
Step 1: Acetyl-CoA <=> Pyruvate. Reaction R01196 or R10866. No gene is listed for this step.
Step 2: Pyruvate <=> Phosphoenolpyruvate. ATP + Pyruvate + H2O <=> AMP + Phosphoenolpyruvate + Orthophosphate (R00199, EC 2.7.9.2). Catalysed by pyruvate, water dikinase: NM96_04475, NM96_05860.
Step 3: Phosphoenolpyruvate <=> Oxaloacetate. Orthophosphate + Oxaloacetate <=> H2O + Phosphoenolpyruvate + CO2 (R00345, EC 4.1.1.31). Catalysed by phosphoenolpyruvate carboxylase: NM96_13255.
Step 4: Oxaloacetate <=> (S)-Malate. Reaction R00342 (NM96_05755), as in step 8 of reaction sequence 2.
Step 5: (S)-Malate <=> Fumarate. Reaction R01082 (NM96_08105, fumC), as in step 7 of reaction sequence 2.
Step 6: Fumarate <=> Succinate. Reaction R02164 (sdhA, sdhB, sdhC, sdhD), as in step 6 of reaction sequence 2.
Step 7: Succinate <=> Succinyl-CoA. ATP + Succinate + CoA <=> ADP + Orthophosphate + Succinyl-CoA (R00405, EC 6.2.1.5). Catalysed by succinyl-CoA synthetase alpha subunit: NM96_06915; succinyl-CoA synthetase beta subunit: NM96_06920.
Step 8: Succinyl-CoA <=> 2-Oxoglutarate. Reaction R01197. No gene is listed for this step.
Step 9: 2-Oxoglutarate <=> Isocitrate. Isocitrate + NADP+ <=> 2-Oxoglutarate + CO2 + NADPH + H+ (R00267, EC 1.1.1.42). Catalysed by isocitrate dehydrogenase: NM96_01290.
Step 10: Isocitrate <=> cis-Aconitate. Isocitrate <=> cis-Aconitate + H2O (R01900, EC 4.2.1.3). Catalysed by aconitate hydratase 2 / 2-methylisocitrate dehydratase: acnB.
Step 11: cis-Aconitate <=> Citrate. Citrate <=> cis-Aconitate + H2O (R01325, EC 4.2.1.3). Catalysed by aconitate hydratase 2 / 2-methylisocitrate dehydratase: acnB.
Step 12: Citrate <=> (3S)-Citryl-CoA. Reaction R01322. No gene is listed for this step.
Step 13: (3S)-Citryl-CoA <=> Oxaloacetate + Acetyl-CoA. Reaction R00354. No gene is listed for this step.

[Reaction sequence 7 (genes listed for only part of it)]
Step 1: Glycine <=> L-Serine. 5,10-Methylenetetrahydrofolate + Glycine + H2O <=> Tetrahydrofolate + L-Serine (R00945, EC 2.1.2.1). Catalysed by glycine hydroxymethyltransferase: glyA (NM96_06175).
Step 2: L-Serine <=> Hydroxypyruvate. Reaction R00588. No gene is listed for this step.
Step 3: Hydroxypyruvate <=> D-Glycerate. D-Glycerate + NAD+ <=> Hydroxypyruvate + NADH + H+ (R01388, EC 1.1.1.29). Catalysed by glycerate dehydrogenase: NM96_11420.
Step 4: D-Glycerate <=> 2-Phospho-D-glycerate. Reaction R08572. No gene is listed for this step.
Step 5: 2-Phospho-D-glycerate <=> Phosphoenolpyruvate. 2-Phospho-D-glycerate <=> Phosphoenolpyruvate + H2O (R00658, EC 4.2.1.11). Catalysed by enolase 1/2/3: NM96_04615.
Step 6: Phosphoenolpyruvate <=> Oxaloacetate. Reaction R00345 (NM96_13255), as in step 3 of reaction sequence 6.
Step 7: Oxaloacetate <=> (S)-Malate. Reaction R00342 (NM96_05755), as in step 8 of reaction sequence 2.
Step 8: (S)-Malate <=> L-Malyl-CoA. Reaction R01256. No gene is listed for this step.
Step 9: L-Malyl-CoA <=> Glyoxylate. Reaction R00473. No gene is listed for this step.
Step 10: Glyoxylate <=> Glycine. Reaction R00588. No gene is listed for this step.

[Reaction sequence 8]
Step 1: Nitrate <=> Nitrite. Nitrite + Acceptor + H2O <=> Nitrate + Reduced acceptor (R00798, EC 1.7.99.-). Catalysed by nitrate reductase / nitrite oxidoreductase, alpha subunit: NM96_08885; nitrate reductase / nitrite oxidoreductase, beta subunit: narH (NM96_08800); nitrate reductase gamma subunit: narI (NM96_08810).
Step 2: Nitrite <=> Nitric oxide. Nitric oxide + H2O + Ferricytochrome c <=> Nitrite + Ferrocytochrome c + H+ (R00783, EC 1.7.2.1). Catalysed by nitrite reductase (NO-forming): nirK (NM96_02370). Alternatively: Nitric oxide + H2O + Oxidized azurin <=> Nitrite + Reduced azurin + H+ (R00785, EC 1.7.2.1). Catalysed by nitrite reductase (NO-forming): nirK.
Step 3: Nitric oxide <=> Nitrous oxide. 2 Nitric oxide + 2 Ferrocytochrome c + 2 H+ <=> Nitrous oxide + 2 Ferricytochrome c + H2O (R00294, EC 1.7.2.5). Catalysed by nitric oxide reductase subunit B: NM96_02375.
Step 4: Nitrous oxide <=> Nitrogen. Nitrogen + 2 Ferricytochrome c + H2O <=> Nitrous oxide + 2 Ferrocytochrome c + 2 H+ (R02804, EC 1.7.2.4). Catalysed by nitrous-oxide reductase: nosZ (NM96_01690).

[Reaction sequence 9 (genes listed for only part of it)]
Step 1: Sulfate <=> Adenylyl sulfate. ATP + Sulfate <=> Diphosphate + Adenylyl sulfate (R00529, EC 2.7.7.4). Catalysed by sulfate adenylyltransferase subunit 1: NM96_02000; sulfate adenylyltransferase subunit 2: NM96_05725.
Step 2: Adenylyl sulfate <=> 3'-Phosphoadenylyl sulfate. Reaction R00509. No gene is listed for this step.
Step 3: 3'-Phosphoadenylyl sulfate <=> Sulfite. Thioredoxin + 3'-Phosphoadenylyl sulfate <=> Thioredoxin disulfide + Sulfite + Adenosine 3',5'-bisphosphate (R02021, EC 1.8.4.8). Catalysed by phosphoadenosine phosphosulfate reductase: NM96_05710.
Step 4: Sulfite <=> Hydrogen sulfide. Hydrogen sulfide + 3 NADP+ + 3 H2O <=> Sulfite + 3 NADPH + 3 H+ (R00858, EC 1.8.1.2). Catalysed by sulfite reductase (NADPH) flavoprotein alpha-component: NM96_06220; sulfite reductase (NADPH) hemoprotein beta-component: NM96_01250.

[Further reactions]
- Acetyl-CoA <=> Malonyl-CoA. ATP + Acetyl-CoA + HCO3- <=> ADP + Orthophosphate + Malonyl-CoA (R00742, EC 6.4.1.2). Catalysed by acetyl-CoA carboxylase, biotin carboxylase subunit: accC (NM96_09065); acetyl-CoA carboxylase carboxyl transferase subunit alpha: NM96_05680; acetyl-CoA carboxylase carboxyl transferase subunit beta: NM96_01700; acetyl-CoA carboxylase biotin carboxyl carrier protein: NM96_09055.
- 2-Hydroxymuconate <=> gamma-Oxalocrotonate (R03966, EC 5.3.2.6). Catalysed by 4-oxalocrotonate tautomerase: NM96_06000.
- Acetaldehyde <=> Acetyl-CoA. Acetaldehyde + CoA + NAD+ <=> Acetyl-CoA + NADH + H+ (R00228, EC 1.2.1.10). Catalysed by acetaldehyde dehydrogenase / alcohol dehydrogenase: NM96_12620.
- 2-Hydroxy-5-methyl-cis,cis-muconate <=> 2-Oxo-5-methyl-cis-muconate (R05389, EC 5.3.2.6). Catalysed by 4-oxalocrotonate tautomerase: NM96_06000.
- Oxaloacetate + Acetyl-CoA <=> Citrate. Citrate + CoA <=> Acetyl-CoA + H2O + Oxaloacetate (R00351, EC 2.3.3.1, 2.3.3.5). Catalysed by citrate synthase: gltA (NM96_06950); 2-methylcitrate synthase: NM96_13335.
- Isocitrate <=> Oxalosuccinate. Isocitrate + NADP+ <=> Oxalosuccinate + NADPH + H+ (R01899, EC 1.1.1.42). Catalysed by isocitrate dehydrogenase: NM96_01290.
- Oxalosuccinate <=> 2-Oxoglutarate. Oxalosuccinate <=> 2-Oxoglutarate + CO2 (R00268, EC 1.1.1.42). Catalysed by isocitrate dehydrogenase: NM96_01290.
- 2-Oxoglutarate <=> L-Glutamate. L-Glutamate + NADP+ + H2O <=> 2-Oxoglutarate + Ammonia + NADPH + H+ (R00248, EC 1.4.1.4). Catalysed by glutamate dehydrogenase (NADP+): NM96_08530.
- 5-Oxopentanoate <=> Glutarate. 5-Oxopentanoate + NAD+ + H2O <=> Glutarate + NADH + H+ (R02401, EC 1.2.1.20). Catalysed by succinate-semialdehyde dehydrogenase / glutarate-semialdehyde dehydrogenase: NM96_07945.
- L-Lysine <=> D-Lysine (R00460, EC 5.1.1.10). Catalysed by amino-acid racemase: NM96_04120.
- Formate + Tetrahydrofolate <=> 10-Formyltetrahydrofolate. Tetrahydrofolate + Formate + ATP <=> ADP + Orthophosphate + 10-Formyltetrahydrofolate (R00943, EC 6.3.4.3). Catalysed by formate--tetrahydrofolate ligase: NM96_09040.
- 10-Formyltetrahydrofolate <=> 5,10-Methenyltetrahydrofolate. 5,10-Methenyltetrahydrofolate + H2O <=> 10-Formyltetrahydrofolate + H+ (R01655, EC 3.5.4.9). Catalysed by methylenetetrahydrofolate dehydrogenase (NADP+) / methenyltetrahydrofolate cyclohydrolase: NM96_09600.
- 5,10-Methenyltetrahydrofolate <=> 5,10-Methylenetetrahydrofolate. 5,10-Methylenetetrahydrofolate + NADP+ <=> 5,10-Methenyltetrahydrofolate + NADPH (R01220, EC 1.5.1.5). Catalysed by methylenetetrahydrofolate dehydrogenase (NADP+) / methenyltetrahydrofolate cyclohydrolase: NM96_09600.
- 5,10-Methylenetetrahydrofolate <=> 5-Methyltetrahydrofolate. 5-Methyltetrahydrofolate + NAD+ <=> 5,10-Methylenetetrahydrofolate + NADH + H+ (R07168, EC 1.5.1.54). Catalysed by methylenetetrahydrofolate reductase (NADH): NM96_02980.
- (2R)-3-Sulfolactate <=> 3-Sulfopyruvate. (2R)-3-Sulfolactate + NAD+ <=> 3-Sulfopyruvate + NADH + H+ (R07136, EC 1.1.1.37). Catalysed by malate dehydrogenase: NM96_05755.
- L-Aspartate <=> 4-Phospho-L-aspartate. ATP + L-Aspartate <=> ADP + 4-Phospho-L-aspartate (R00480, EC 2.7.2.4). Catalysed by aspartate kinase: NM96_02275.
- 4-Phospho-L-aspartate <=> L-Aspartate 4-semialdehyde. L-Aspartate 4-semialdehyde + Orthophosphate + NADP+ <=> 4-Phospho-L-aspartate + NADPH + H+ (R02291, EC 1.2.1.11). Catalysed by aspartate-semialdehyde dehydrogenase: asd (NM96_09410).
- (S)-Malate <=> Pyruvate + CO2. (S)-Malate + NADP+ <=> Pyruvate + CO2 + NADPH + H+ (R00216, EC 1.1.1.40). Catalysed by malate dehydrogenase (oxaloacetate-decarboxylating)(NADP+): NM96_08940.
- 3-(Methylthio)propanoyl-CoA <=> 3-(Methylthio)acryloyl-CoA. 3-(Methylthio)propanoyl-CoA + Acceptor <=> 3-(Methylthio)acryloyl-CoA + Reduced acceptor (R11130, EC 1.3.99.41). Catalysed by 3-(methylsulfanyl)propanoyl-CoA dehydrogenase: NM96_11105.
- Nitrate <=> Nitrite. Nitrate + Hydroquinone <=> Nitrite + Quinone + H2O (R09497, EC 1.7.5.1). Catalysed by nitrate reductase / nitrite oxidoreductase, alpha subunit: NM96_08885; nitrate reductase / nitrite oxidoreductase, beta subunit: narH; nitrate reductase gamma subunit: narI.
- Acetaldehyde <=> Acetate. Acetaldehyde + NAD+ + H2O <=> Acetate + NADH + H+ (R00710, EC 1.2.1.3). Catalysed by aldehyde dehydrogenase (NAD+): NM96_00780.
- Glycolaldehyde <=> Glycolate. Glycolaldehyde + NAD+ + H2O <=> Glycolate + NADH + H+ (R01333, EC 1.2.1.21). Catalysed by lactaldehyde dehydrogenase / glycolaldehyde dehydrogenase: NM96_10710.
- Glycolate <=> Glyoxylate. Glycolate + NAD+ <=> Glyoxylate + NADH + H+ (R00717, EC 1.1.1.29). Catalysed by glycerate dehydrogenase: NM96_11420.
- Pyruvate <=> Phosphoenolpyruvate. ATP + Pyruvate <=> ADP + Phosphoenolpyruvate (R00200, EC 2.7.1.40). Catalysed by pyruvate kinase: pyk (NM96_12050).
- Pyruvate <=> Acetyl-CoA. Pyruvate + CoA + NAD+ <=> Acetyl-CoA + CO2 + NADH + H+ (R00209, EC 1.2.1.104). Catalysed by pyruvate dehydrogenase E1 component: aceE (NM96_04015); dihydrolipoyl dehydrogenase: lpdA (NM96_04030), lpdA (NM96_06930), NM96_08060; pyruvate dehydrogenase E2 component (dihydrolipoyllysine-residue acetyltransferase): aceF (NM96_04025).
- Pyruvate <=> Acetyl-CoA. Acetyl-CoA + Formate <=> CoA + Pyruvate (R00212, EC 2.3.1.54). Catalysed by formate C-acetyltransferase: pflB (NM96_05405).
- Succinate semialdehyde <=> Succinate. Succinate semialdehyde + NAD+ + H2O <=> Succinate + NADH + H+ (R00713, EC 1.2.1.16, 1.2.1.24). Catalysed by succinate-semialdehyde dehydrogenase / glutarate-semialdehyde dehydrogenase: NM96_07945; succinate-semialdehyde dehydrogenase: NM96_06035.
- Succinate semialdehyde <=> Succinate. Succinate semialdehyde + NADP+ + H2O <=> Succinate + NADPH + H+ (R00714, EC 1.2.1.16, 1.2.1.79). Catalysed by succinate-semialdehyde dehydrogenase / glutarate-semialdehyde dehydrogenase: NM96_07945; succinate-semialdehyde dehydrogenase: NM96_06035.
- L-Glutamate <=> 2-Oxoglutarate. L-Glutamate + NAD+ + H2O <=> 2-Oxoglutarate + Ammonia + NADH + H+ (R00243, EC 1.4.1.2). Catalysed by glutamate dehydrogenase: NM96_08020.
- 2-Oxoglutarate <=> Succinyl-CoA. 2-Oxoglutarate + CoA + NAD+ <=> Succinyl-CoA + CO2 + NADH + H+ (R08549, EC 1.2.1.105). Catalysed by 2-oxoglutarate dehydrogenase E1 component: sucA (NM96_06945); dihydrolipoyl dehydrogenase: lpdA, NM96_08060; 2-oxoglutarate dehydrogenase E2 component (dihydrolipoamide succinyltransferase): NM96_06940.
- L-Glutamate <=> L-Glutamyl-tRNA(Glu). tRNA(Glu) + L-Glutamate + ATP <=> L-Glutamyl-tRNA(Glu) + Diphosphate + AMP (R05578, EC 6.1.1.17). Catalysed by glutamyl-tRNA synthetase: NM96_11395.
- L-Glutamyl-tRNA(Glu) <=> (S)-4-Amino-5-oxopentanoate. L-Glutamyl-tRNA(Glu) + NADPH + H+ <=> (S)-4-Amino-5-oxopentanoate + tRNA(Glu) + NADP+ (R04109, EC 1.2.1.70). Catalysed by glutamyl-tRNA reductase: NM96_03315.
- (S)-4-Amino-5-oxopentanoate <=> 5-Aminolevulinate. 5-Aminolevulinate <=> (S)-4-Amino-5-oxopentanoate (R02272, EC 5.4.3.8). Catalysed by glutamate-1-semialdehyde 2,1-aminomutase: hemL (NM96_09980).
- 5-Aminolevulinate <=> Porphobilinogen. 2 5-Aminolevulinate <=> Porphobilinogen + 2 H2O (R00036, EC 4.2.1.24). Catalysed by porphobilinogen synthase: NM96_03030.
- Porphobilinogen <=> Hydroxymethylbilane. 4 Porphobilinogen + H2O <=> Hydroxymethylbilane + 4 Ammonia (R00084, EC 2.5.1.61). Catalysed by hydroxymethylbilane synthase: NM96_08705.
- Hydroxymethylbilane <=> Uroporphyrinogen III. Hydroxymethylbilane <=> Uroporphyrinogen III + H2O (R03165, EC 4.2.1.75). Catalysed by uroporphyrinogen-III synthase: NM96_06365.
- Uroporphyrinogen III <=> Precorrin 2. 2 S-Adenosyl-L-methionine + Uroporphyrinogen III <=> 2 S-Adenosyl-L-homocysteine + Precorrin 2 (R03194, EC 2.1.1.107). Catalysed by uroporphyrin-III C-methyltransferase / precorrin-2 dehydrogenase / sirohydrochlorin ferrochelatase: cobA (NM96_05735); uroporphyrin-III C-methyltransferase: NM96_06360.
- Precorrin 2 <=> Sirohydrochlorin. Precorrin 2 + NAD+ <=> Sirohydrochlorin + NADH + H+ (R03947, EC 1.3.1.76). Catalysed by uroporphyrin-III C-methyltransferase / precorrin-2 dehydrogenase / sirohydrochlorin ferrochelatase: cobA.
- D-Ribose 5-phosphate <=> 5-Phospho-alpha-D-ribose 1-diphosphate. ATP + D-Ribose 5-phosphate <=> AMP + 5-Phospho-alpha-D-ribose 1-diphosphate (R01049, EC 2.7.6.1). Catalysed by ribose-phosphate pyrophosphokinase: NM96_07410.
- L-Serine <=> O-Acetyl-L-serine. L-Serine + Acetyl-CoA <=> O-Acetyl-L-serine + CoA (R00586, EC 2.3.1.30). Catalysed by serine O-acetyltransferase: cysE (NM96_09320).
- Hydrogen sulfide + O-Acetyl-L-serine <=> Acetate + L-Cysteine. O-Acetyl-L-serine + Hydrogen sulfide <=> L-Cysteine + Acetate (R00897, EC 2.5.1.47). Catalysed by cysteine synthase: cysK (NM96_06995).
- L-Serine <=> 5,10-Methylenetetrahydromethanopterin. L-Serine + 5,6,7,8-Tetrahydromethanopterin <=> 5,10-Methylenetetrahydromethanopterin + Glycine + H2O (R09099, EC 2.1.2.1). Catalysed by glycine hydroxymethyltransferase: glyA.
- 2-Phospho-D-glycerate <=> 3-Phospho-D-glycerate (R01518, EC 5.4.2.11). Catalysed by 2,3-bisphosphoglycerate-dependent phosphoglycerate mutase: NM96_08460.
- alpha-D-Glucose 6-phosphate <=> beta-D-Fructose 6-phosphate (R02740, EC 5.3.1.9). Catalysed by glucose-6-phosphate isomerase: NM96_08275, NM96_09700.
- 4-Hydroxybenzoate <=> Phenol. 4-Hydroxybenzoate <=> Phenol + CO2 (R01238, EC 4.1.1.61). Catalysed by flavin prenyltransferase: NM96_08465.
- S-(Hydroxymethyl)glutathione <=> S-Formylglutathione. S-(Hydroxymethyl)glutathione + NAD+ <=> S-Formylglutathione + NADH + H+ (R06983, EC 1.1.1.284). Catalysed by S-(hydroxymethyl)glutathione dehydrogenase / alcohol dehydrogenase: NM96_02780.
- S-Formylglutathione <=> Formate. S-Formylglutathione + H2O <=> Formate + Glutathione (R00527, EC 3.1.2.12). Catalysed by S-formylglutathione hydrolase: fghA (NM96_02775), fghA (NM96_05835).
- L-Aspartate 4-semialdehyde <=> (2S,4S)-4-Hydroxy-2,3,4,5-tetrahydrodipicolinate. L-Aspartate 4-semialdehyde + Pyruvate <=> (2S,4S)-4-Hydroxy-2,3,4,5-tetrahydrodipicolinate + H2O (R10147, EC 4.3.3.7). Catalysed by 4-hydroxy-tetrahydrodipicolinate synthase: NM96_01920.
- Ammonia <=> L-Glutamine. ATP + L-Glutamate + Ammonia <=> ADP + Orthophosphate + L-Glutamine (R00253, EC 6.3.1.2). Catalysed by glutamine synthetase: glnA (NM96_08195).
- Acrylic acid <=> Acrylamide. Acrylic acid + Ammonia <=> Acrylamide + H2O (R05551, EC 3.5.1.4). Catalysed by amidase: NM96_10525.
- O-Succinyl-L-homoserine + Hydrogen sulfide <=> L-Homocysteine + Succinate (R01288, EC 2.5.1.48, 2.5.1.-). Catalysed by cystathionine gamma-synthase: NM96_04780; O-succinylhomoserine sulfhydrylase: metZ (NM96_08765).
- Thiosulfate <=> Sulfite. Thiosulfate + Cyanide ion <=> Sulfite + Thiocyanate (R01931, EC 2.8.1.1). Catalysed by thiosulfate sulfurtransferase: NM96_08045.
- D-Glucose 1-phosphate <=> UDP-glucose. UTP + D-Glucose 1-phosphate <=> Diphosphate + UDP-glucose (R00289, EC 2.7.7.9). Catalysed by UTP--glucose-1-phosphate uridylyltransferase: galU (NM96_07370).
- O-Phospho-L-serine <=> L-Serine. O-Phospho-L-serine + H2O <=> L-Serine + Orthophosphate (R00582, EC 3.1.3.3). Catalysed by phosphoserine phosphatase: serB (NM96_01035).
- (R)-Lactate <=> Pyruvate. (R)-Lactate + NAD+ <=> Pyruvate + NADH + H+ (R00704, EC 1.1.1.28). Catalysed by D-lactate dehydrogenase (quinone): NM96_06605.
- Ethanol <=> Acetaldehyde. Ethanol + NAD+ <=> Acetaldehyde + NADH + H+ (R00754, EC 1.1.1.1). Catalysed by S-(hydroxymethyl)glutathione dehydrogenase / alcohol dehydrogenase: NM96_02780; acetaldehyde dehydrogenase / alcohol dehydrogenase: NM96_12620; alcohol dehydrogenase, propanol-preferring: NM96_00785.
- D-Fructose 1-phosphate <=> Glycerone phosphate. D-Fructose 1-phosphate <=> Glycerone phosphate + D-Glyceraldehyde (R02568, EC 4.1.2.13). Catalysed by fructose-bisphosphate aldolase, class II: NM96_10590.
- alpha-D-Glucose <=> beta-D-Glucose (R01602, EC 5.1.3.3). Catalysed by aldose 1-epimerase: NM96_02555.
- beta-D-Glucose <=> beta-D-Glucose 6-phosphate. ATP + beta-D-Glucose <=> ADP + beta-D-Glucose 6-phosphate (R01600, EC 2.7.1.2). Catalysed by glucokinase: NM96_08260.
- alpha-D-Glucose <=> alpha-D-Glucose 6-phosphate. ATP + alpha-D-Glucose <=> ADP + alpha-D-Glucose 6-phosphate (R01786, EC 2.7.1.2). Catalysed by glucokinase: NM96_08260.
- D-Glucose 1-phosphate <=> alpha-D-Glucose 6-phosphate (R00959, EC 5.4.2.2). Catalysed by phosphomannomutase / phosphoglucomutase: NM96_06210.
- Butanal <=> Butanoyl-CoA. Butanal + CoA + NAD+ <=> Butanoyl-CoA + NADH + H+ (R01172, EC 1.2.1.10). Catalysed by acetaldehyde dehydrogenase / alcohol dehydrogenase: NM96_12620.
- Pyridoxamine <=> Pyridoxal. Pyridoxamine + H2O + Oxygen <=> Pyridoxal + Ammonia + Hydrogen peroxide (R01710, EC 1.4.3.5). Catalysed by pyridoxamine 5'-phosphate oxidase: pdxH (NM96_02565).
- Pyridoxine <=> Pyridoxal. Pyridoxine + Oxygen <=> Pyridoxal + Hydrogen peroxide (R01711, EC 1.4.3.5). Catalysed by pyridoxamine 5'-phosphate oxidase: pdxH.
- L-Homoserine <=> O-Phospho-L-homoserine. ATP + L-Homoserine <=> ADP + O-Phospho-L-homoserine (R01771, EC 2.7.1.39). Catalysed by homoserine kinase type II: thrB (NM96_01330).
- O-Phospho-L-homoserine <=> L-Threonine. O-Phospho-L-homoserine + H2O <=> L-Threonine + Orthophosphate (R01466, EC 4.2.3.1). Catalysed by threonine synthase: NM96_06115.
- L-Homoserine <=> L-Aspartate 4-semialdehyde. L-Homoserine + NAD+ <=> L-Aspartate 4-semialdehyde + NADH + H+ (R01773, EC 1.1.1.3). Catalysed by homoserine dehydrogenase: NM96_06195.
- L-Homoserine <=> L-Aspartate 4-semialdehyde. L-Homoserine + NADP+ <=> L-Aspartate 4-semialdehyde + NADPH + H+ (R01775, EC 1.1.1.3). Catalysed by homoserine dehydrogenase: NM96_06195.
- L-Homoserine <=> O-Succinyl-L-homoserine. Succinyl-CoA + L-Homoserine <=> CoA + O-Succinyl-L-homoserine (R01777, EC 2.3.1.46). Catalysed by homoserine O-acetyltransferase/O-succinyltransferase: NM96_03305.
- (S)-Lactaldehyde <=> (S)-Lactate. (S)-Lactaldehyde + NAD+ + H2O <=> (S)-Lactate + NADH + H+ (R01446, EC 1.2.1.22). Catalysed by lactaldehyde dehydrogenase / glycolaldehyde dehydrogenase: NM96_10710.
- (S)-Lactate <=> Pyruvate. (S)-Lactate + NAD+ <=> Pyruvate + NADH + H+ (R00703, EC 1.1.1.27). Catalysed by L-lactate dehydrogenase: NM96_01945.
- 4-Hydroxyphenylacetate <=> 3,4-Dihydroxyphenylacetate. 4-Hydroxyphenylacetate + Oxygen + NADH + H+ <=> 3,4-Dihydroxyphenylacetate + NAD+ + H2O (R02698, EC 1.14.14.9). Catalysed by flavin reductase (NADH): hpaC (NM96_07675).
- N-Succinyl-LL-2,6-diaminoheptanedioate <=> LL-2,6-Diaminoheptanedioate. N-Succinyl-LL-2,6-diaminoheptanedioate + H2O <=> Succinate + LL-2,6-Diaminoheptanedioate (R02734, EC 3.5.1.18). Catalysed by succinyl-diaminopimelate desuccinylase: dapE (NM96_07325).
- LL-2,6-Diaminoheptanedioate <=> meso-2,6-Diaminoheptanedioate (R02735, EC 5.1.1.7). Catalysed by diaminopimelate epimerase: NM96_07005.
- meso-2,6-Diaminoheptanedioate <=> L-Lysine. meso-2,6-Diaminoheptanedioate <=> L-Lysine + CO2 (R00451, EC 4.1.1.20). Catalysed by diaminopimelate decarboxylase: lysA (NM96_07710).
- D-Allose 6-phosphate <=> D-Allulose 6-phosphate (R09030, EC 5.3.1.6). Catalysed by ribose 5-phosphate isomerase B: NM96_10620.
- O-Phospho-L-serine <=> 3-Phosphonooxypyruvate. O-Phospho-L-serine + 2-Oxoglutarate <=> 3-Phosphonooxypyruvate + L-Glutamate (R04173, EC 2.6.1.52). Catalysed by phosphoserine aminotransferase: NM96_07215.
- 2,3,4,5-Tetrahydrodipicolinate <=> (2S,4S)-4-Hydroxy-2,3,4,5-tetrahydrodipicolinate. 2,3,4,5-Tetrahydrodipicolinate + NAD+ + H2O <=> (2S,4S)-4-Hydroxy-2,3,4,5-tetrahydrodipicolinate + NADH + H+ (R04198, EC 1.17.1.8). Catalysed by 4-hydroxy-tetrahydrodipicolinate reductase: NM96_10690.
- 2,3,4,5-Tetrahydrodipicolinate <=> (2S,4S)-4-Hydroxy-2,3,4,5-tetrahydrodipicolinate. 2,3,4,5-Tetrahydrodipicolinate + NADP+ + H2O <=> (2S,4S)-4-Hydroxy-2,3,4,5-tetrahydrodipicolinate + NADPH + H+ (R04199, EC 1.17.1.8). Catalysed by 4-hydroxy-tetrahydrodipicolinate reductase: NM96_10690.
- 2,3,4,5-Tetrahydrodipicolinate <=> N-Succinyl-2-L-amino-6-oxoheptanedioate. Succinyl-CoA + 2,3,4,5-Tetrahydrodipicolinate + H2O <=> CoA + N-Succinyl-2-L-amino-6-oxoheptanedioate (R04365, EC 2.3.1.117). Catalysed by 2,3,4,5-tetrahydropyridine-2,6-dicarboxylate N-succinyltransferase: dapD (NM96_09645).
- N-Succinyl-LL-2,6-diaminoheptanedioate <=> N-Succinyl-2-L-amino-6-oxoheptanedioate. N-Succinyl-LL-2,6-diaminoheptanedioate + 2-Oxoglutarate <=> N-Succinyl-2-L-amino-6-oxoheptanedioate + L-Glutamate (R04475, EC 2.6.1.17). Catalysed by acetylornithine/N-succinyldiaminopimelate aminotransferase: NM96_03965; N-succinyldiaminopimelate aminotransferase: NM96_02545.
- Chloroacetaldehyde <=> Chloroacetic acid. Chloroacetaldehyde + NAD+ + H2O <=> Chloroacetic acid + NADH + H+ (R05286, EC 1.2.1.3). Catalysed by aldehyde dehydrogenase (NAD+): NM96_00780.
- trans-3-Chloro-2-propene-1-ol <=> trans-3-Chloroallyl aldehyde. trans-3-Chloro-2-propene-1-ol + NAD+ <=> trans-3-Chloroallyl aldehyde + NADH + H+ (R05233, EC 1.1.1.1). Catalysed by S-(hydroxymethyl)glutathione dehydrogenase / alcohol dehydrogenase: NM96_02780; acetaldehyde dehydrogenase / alcohol dehydrogenase: NM96_12620; alcohol dehydrogenase, propanol-preferring: NM96_00785.
- trans-3-Chloroallyl aldehyde <=> trans-3-Chloroacrylic acid. trans-3-Chloroallyl aldehyde + H2O <=> trans-3-Chloroacrylic acid + 2 H+ (R05237, EC 1.2.1.3). Catalysed by aldehyde dehydrogenase (NAD+): NM96_00780.
- cis-3-Chloro-2-propene-1-ol <=> cis-3-Chloroallyl aldehyde. cis-3-Chloro-2-propene-1-ol + NAD+ <=> cis-3-Chloroallyl aldehyde + NADH + H+ (R05234, EC 1.1.1.1). Catalysed by S-(hydroxymethyl)glutathione dehydrogenase / alcohol dehydrogenase: NM96_02780; acetaldehyde dehydrogenase / alcohol dehydrogenase: NM96_12620; alcohol dehydrogenase, propanol-preferring: NM96_00785.
- cis-3-Chloroallyl aldehyde <=> cis-3-Chloroacrylic acid. cis-3-Chloroallyl aldehyde + H2O <=> cis-3-Chloroacrylic acid + 2 H+ (R05238, EC 1.2.1.3). Catalysed by aldehyde dehydrogenase (NAD+): NM96_00780.
- 1-Hydroxymethylnaphthalene <=> 1-Naphthaldehyde. 1-Hydroxymethylnaphthalene + NAD+ <=> 1-Naphthaldehyde + NADH + H+ (R06917, EC 1.1.1.1). Catalysed by S-(hydroxymethyl)glutathione dehydrogenase / alcohol dehydrogenase: NM96_02780; acetaldehyde dehydrogenase / alcohol dehydrogenase: NM96_12620; alcohol dehydrogenase, propanol-preferring: NM96_00785.
- (2-Naphthyl)methanol <=> 2-Naphthaldehyde. (2-Naphthyl)methanol + NAD+ <=> 2-Naphthaldehyde + NADH + H+ (R06927, EC 1.1.1.1). Catalysed by S-(hydroxymethyl)glutathione dehydrogenase / alcohol dehydrogenase: NM96_02780; acetaldehyde dehydrogenase / alcohol dehydrogenase: NM96_12620; alcohol dehydrogenase, propanol-preferring: NM96_00785.
- 2-Phenylacetamide <=> Phenylacetic acid. 2-Phenylacetamide + H2O <=> Phenylacetic acid + Ammonia (R02540, EC 3.5.1.4). Catalysed by amidase: NM96_10525.
- Benzamide <=> Benzoate. Benzamide + H2O <=> Benzoate + Ammonia (R05590, EC 3.5.1.4). Catalysed by amidase: NM96_10525.
- Trinitrotoluene <=> 4-Hydroxylamino-2,6-dinitrotoluene. Trinitrotoluene + 2 NADPH + 2 H+ <=> 4-Hydroxylamino-2,6-dinitrotoluene + 2 NADP+ + H2O (R08014, EC 1.-.-.-). Catalysed by nitroreductase / dihydropteridine reductase: NM96_01570.
- Trinitrotoluene <=> 4-Hydroxylamino-2,6-dinitrotoluene. Trinitrotoluene + 2 NADH + 2 H+ <=> 4-Hydroxylamino-2,6-dinitrotoluene + 2 NAD+ + H2O (R08017, EC 1.-.-.-). Catalysed by nitroreductase / dihydropteridine reductase: NM96_01570.
- Trinitrotoluene <=> 2-Hydroxylamino-4,6-dinitrotoluene. Trinitrotoluene + 2 NADH + 2 H+ <=> 2-Hydroxylamino-4,6-dinitrotoluene + 2 NAD+ + H2O (R08042, EC 1.-.-.-). Catalysed by nitroreductase / dihydropteridine reductase: NM96_01570.

[Other genes on the map]
- fdx (NM96_02995): ISC system 2Fe-2S type ferredoxin [K04755]

The pathway described above: Microbial metabolism in diverse environments - Neisseria mucosa ATCC 19696
KEGG pathway nmj01120
Class: Pathway map

[Modules complete in this genome]
- Pentose phosphate pathway (Pentose phosphate cycle) (M00004)
- Pentose phosphate pathway, oxidative phase, glucose-6P => ribulose-5P (M00006)
- Pentose phosphate pathway, non-oxidative phase, fructose-6P => ribose-5P (M00007)
- Entner-Doudoroff pathway, glucose-6P => glyceraldehyde-3P + pyruvate (M00008)
- Phosphate acetyltransferase-acetate kinase pathway, acetyl-CoA => acetate (M00579)
- CAM (Crassulacean acid metabolism), dark (M00168)
- Methylcitrate cycle (M00982)
